Pentose and glucuronate interconversions in Lactiplantibacillus plantarum
Subsystem of Lactobacillus plantarum strain RI-408 (Tjmoutinho/Lactobacillus), a genome-scale metabolic model of Lactiplantibacillus plantarum. It holds 9 reactions and 13 genes.
The model file names no subsystems; reactions are grouped by the subsystem or pathway that their identifiers have in BiGG, VMH, KEGG or MetaCyc, so a group may be only a fragment of its pathway.

- NAD + Xylitol <-> NADH + H+ + D-Lyxulose in the cytosol. Xylitol:NAD+ 2-oxidoreductase (D-xylulose-forming) (EC 1.1.1.9), encoded by 1590_._366_._peg_._181.
- Xylose <-> D-Lyxulose in the cytosol. D-xylose aldose-ketose-isomerase (EC 5.3.1.5), encoded by 1590_._366_._peg_._2064.
- ATP + D-Ribulose <-> ADP + H+ + D-Ribulose5-phosphate in the cytosol. ATP:D-ribulose 5-phosphotransferase (EC 2.7.1.16, 2.7.1.47), encoded by 1590_._366_._peg_._821.
- UTP + Glucose-1-phosphate <-> PPi + UDP-glucose in the cytosol. UTP:alpha-D-glucose-1-phosphate uridylyltransferase (EC 2.7.7.9), encoded by 1590_._366_._peg_._2802.
- NAD + 2-keto-3-deoxygluconate <-> NADH + H+ + 2,5-Diketo-3-deoxy-D-gluconate in the cytosol. 2-Dehydro-3-deoxy-D-gluconate:NAD+ 5-oxidoreductase (EC 1.1.1.125, 1.1.1.127), encoded by 1590_._366_._peg_._1960 or 1590_._366_._peg_._1960.
- L-ribulose-5-phosphate <-> L-Xylulose 5-phosphate in the cytosol. L-ribulose-5-phosphate 3-epimerase (EC 5.-.-.-, 5.1.3.1, 5.1.3.22), encoded by 1590_._366_._peg_._1972 or 1590_._366_._peg_._2005 or 1590_._366_._peg_._280.
- NADP + L-Lyxitol <-> NADPH + H+ + L-Arabinose in the cytosol. L-Arabitol:NADP+ 1-oxidoreductase (EC 1.1.1.21), encoded by 1590_._366_._peg_._209 or 1590_._366_._peg_._800.
- L-Arabinose <-> L-Ribulose in the cytosol. L-Arabinose aldose-ketose-isomerase (EC 5.3.1.4), encoded by 1590_._366_._peg_._3034.
- L-Xylulose 1-phosphate <-> Glycerone-phosphate + Glycolaldehyde in the cytosol. L-xylulose 1-phosphate glycolaldehyde-lyase (glycerone-phosphate-forming) (EC 4.1.2.19), encoded by 1590_._366_._peg_._1672 or 1590_._366_._peg_._946.

Genes: 1590_._366_._peg_._181, 1590_._366_._peg_._821, 1590_._366_._peg_._3034, 1590_._366_._peg_._2064, 1590_._366_._peg_._2802, 1590_._366_._peg_._1960, 1590_._366_._peg_._1972, 1590_._366_._peg_._2005, 1590_._366_._peg_._280, 1590_._366_._peg_._209, 1590_._366_._peg_._800, 1590_._366_._peg_._1672, 1590_._366_._peg_._946